525284.18 (emmamglass/PATHGENN): Reactions with no subsystem
Organism: Gardnerella vaginalis ATCC 14019
70 reactions and 48 genes.
Gene identifiers with a prefix, such as gvg:HMPREF0421_20762, appear to be sequence matches in KEGG and can belong to other species.

1. Atp:L-Selenomethione S-Adenosyltransferase, EC 2.5.1.6
   Selenomethionine + H2O + ATP ⇌ Se-Adenosylselenomethionine + Phosphate + PPi + H+  (cytosol)
   Genes: gvg:HMPREF0421_20762

2. Os03g0599800 protein, EC 5.4.99.30
   UDP-L-arabinofuranose ⇌ UDP-L-arabinose  (cytosol)
   Genes: gvg:HMPREF0421_20414 or lacy:A4V08_23345

3. Pled, EC 2.7.7.65
   2 GTP ⇌ cdiGMP + 2 PPi + 2 H+  (cytosol)
   Genes: bsed:DN745_08300 or bmx:BMS_2753 or mbu:Mbur_1899 or gba:J421_2715 or pcay:FRD00_28285 or cap:CLDAP_13880

4. Glucose 6-Phosphate Dehydrogenase (G6P-A), EC 1.1.1.49
   6-O-phosphonato-alpha-D-glucopyranose + NADP ⇌ NADPH + H+ + 6-phospho-D-glucono-1-5-lactone  (cytosol)
   Genes: gvg:HMPREF0421_21326

5. Monocarboxylic acid amide amidohydrolase, EC 3.5.1.4
   Monocarboxylic acid amide + H2O ⇌ Carboxylic acid + NH3  (cytosol)
   Genes: vei:Veis_0353 or lagg:B0E33_10030

6. Cyanoglycoside glucohydrolase, EC 3.2.1.21
   Cyanoglycoside + H2O ⇌ Cyanohydrin + D-Glucose  (cytosol)
   Genes: noa:BKM31_32915 or now:GBF35_11770

7. B-Galactosidase, EC 3.2.1.108, 3.2.1.23
   Galactose + D-Glucose → LACT + H2O  (cytosol)
   Genes: bbp:BBPR_0482 or alus:STSP2_02529 or lrs:PX52LOC_03356 or gvg:HMPREF0421_20100 or gvg:HMPREF0421_21247

8. N-Acetylmuramoyl-Ala amidohydrolase, EC 3.5.1.28
   N-Acetylmuramoyl-Ala + H2O ⇌ N-Acetyl-D-muramoate + L-Alanine  (cytosol)
   Genes: cth:Cthe_0605 or lagl:BEN83_03485 or aft:BBF96_05200 or aur:HMPREF9243_1865

9. Protein biosynthesis
   0.5 L-Lysine + 0.5 L-Alanine + 0.25 L-Arginine + 0.5 L-Asparagine + 0.5 L-Aspartate + 0.05 L-Cysteine + 0.25 L-Glutamine + 0.5 L-Glutamate + 0.5 Glycine + 0.05 L-Histidine + 0.5 L-Isoleucine + 0.5 L-Leucine + 0.25 L-Methionine + 0.5 L-Phenylalanine + 0.25 L-Proline + 0.5 L-Serine + 0.5 L-Threonine + 0.05 L-Tryptophan + 0.25 L-Tyrosine + 0.5 L-Valine + H2O + 20 ATP → Protein biosynthesis + 20 ADP + 20 Phosphate  (cytosol)

10. Biomass Reaction
   0.4 Protein biosynthesis + 0.15 RNA transcription + 0.05 DNA replication + 0.05 Lipid + 0.2 Cofactor Pool + 20 H2O + 20 ATP → Biomass + 20 ADP + 20 Phosphate  (cytosol)

11. Alpha-Amylase, Amy3, Putative / 1,4-Alpha-D-Glucan Glucanohydrolase, Putative, EC 3.2.1.1
   Starch ⇌ Dextrin  (cytosol)
   Genes: gvg:HMPREF0421_20579 or gvg:HMPREF0421_20243

12. ATP:adenylylsulfate 3'-phosphotransferase, EC 2.7.1.25
   Adenylylselenate + ATP ⇌ 3'-Phosphoadenylylselenate + ADP + H+  (cytosol)
   Genes: abq:ABAZ39_06030 or rpe:RPE_1761 or gak:X907_0578 or azt:TSH58p_03810

13. biotin carboxylase, EC 6.3.4.14
   H2CO3 + Holo-[carboxylase] + ATP ⇌ Carboxybiotin-carboxyl-carrier protein + ADP + Phosphate + H+  (cytosol)
   Genes: gvg:HMPREF0421_21230

14. R05617_c
   14 Farnesylfarnesylgeraniol + 37 1-4-Dihydroxy-2-naphthoate ⇌ 27 CO2 + 14 PPi + 135 H+ + 47 2dmmq7  (cytosol)
   Genes: gvg:HMPREF0421_20560

15. CTP:tRNA cytidylyltransferase, EC 2.7.7.72
   tRNA with a 3' cytidine + CTP ⇌ tRNA with a 3' CC + PPi + H+  (cytosol)
   Genes: chu:CHU_2535

16. ATP:tRNA adenylyltransferase, EC 2.7.7.72
   tRNA with a 3' CC + ATP ⇌ tRNA with a 3' CCA end + PPi + H+  (cytosol)
   Genes: chu:CHU_2535

17. 2-dehydro-L-idonate:NADP+ 5-oxidoreductase, EC 1.1.1.274
   2-Dehydro-D-galactonate + NADP ⇌ 2,5-diketo-D-gluconate + NADPH + H+  (cytosol)
   Genes: gvg:HMPREF0421_20375

18. Udp-Glucose:1,2-Diacyl-3-O-(Alpha-D-Glucopyranosyl)-Sn-Glycerol (1->2) Glucosyltransferase, EC 2.4.1.208
   1,2-Diacyl-3-O-(alpha-D-glucopyranosyl)-sn-glycerol + UDP-glucose ⇌ Glcalpha1->2Glcalpha1->3acyl2Gro + UDP  (cytosol)
   Genes: fma:FMG_0874

19. 3'(2'),5'-BISPHOSPHATE-NUCLEOTIDASE-RXN, EC 3.1.3.7
   Adenosine 3-5-bisphosphate + H2O → Phosphate + AMP  (cytosol)
   Genes: kst:KSMBR1_2007 or dal:Dalk_2742 or gvg:HMPREF0421_20492

20. dTDPglucose 4-epimerase, EC 5.1.3.2
   dTDPglucose ⇌ dTDP-galactose  (cytosol)
   Genes: con:TQ29_09885 or gvg:HMPREF0421_21174

21. Udp Glucose Nad 6 Oxidoreductase
   H2O + NAD + UDP-glucose → UDPglucuronate + NADH + 4 H+  (cytosol)
   Genes: sst:SSUST3_0748

22. Fructokinase, EC 2.7.1.1, 2.7.1.4
   ATP + D-Fructose ⇌ ADP + H+ + D-fructose-6-phosphate  (cytosol)
   Genes: gvh:HMPREF9231_0350

23. Glycodeoxycholate amidohydrolase, EC 3.5.1.24
   Glycodeoxycholate + H2O ⇌ Deoxycholate + Glycine  (cytosol)
   Genes: metg:HT051_02635

24. Taurodeoxycholate amidohydrolase, EC 3.5.1.24
   Taurodeoxycholate + H2O ⇌ Taurine + Deoxycholate  (cytosol)
   Genes: metg:HT051_02635

25. (S)-2-Aceto-2-hydroxybutanoate pyruvate-lyase (carboxylating), EC 2.2.1.6
   2-Oxobutyrate + 2-Hydroxyethyl-ThPP ⇌ 2-Aceto-2-hydroxybutanoate + TPP  (cytosol)
   Genes: gvg:HMPREF0421_20896

26. (S)-2-Acetolactate pyruvate-lyase (carboxylating), EC 2.2.1.6
   2-Hydroxyethyl-ThPP + Pyruvate ⇌ (2S)-2-hydroxy-2-methyl-3-oxobutanoate + TPP  (cytosol)
   Genes: gvg:HMPREF0421_20896

27. 2-Acetolactate pyruvate-lyase (carboxylating), EC 2.2.1.6
   Pyruvate + 2-Hydroxyethyl-ThPP ⇌ TPP + ALCTT  (cytosol)
   Genes: gvg:HMPREF0421_20896

28. ATP:N-acetyl-D-glucosamine 1-phosphotransferase, EC 2.7.1.162
   ATP + N-Acetyl-beta-D-glucosamine ⇌ 2-acetamido-2-deoxy-1-O-phosphonato-alpha-D-glucopyranose + ADP + H+  (cytosol)
   Genes: mro:MROS_1678

29. Se-Adenosylselenohomocysteine hydrolase, EC 3.3.1.1
   Se-Adenosylselenohomocysteine + H2O ⇌ Selenohomocysteine + Adenosine  (cytosol)
   Genes: gvg:HMPREF0421_20382

30. tRNA-guanine:queuine tRNA-ribosyltransferase, EC 2.4.2.29
   Base Q + tRNA guanine ⇌ tRNA queuine + Guanine  (cytosol)
   Genes: gvg:HMPREF0421_20187

31. 4-amino-2-methyl-5-phosphomethylpyrimidine synthetase
   H2O + AIR → 2 Formate + 4 H+ + 4-Amino-5-phosphomethyl-2-methylpyrimidine  (cytosol)

32. Fatty Acid Biosynthesis (N-C18:0)
   16 NADPH + 15 H+ + Acetoacetyl-ACP + 7 Malonyl-acyl-carrierprotein- → Octadecanoyl-ACP + 8 H2O + 16 NADP + 7 CO2 + 7 ACP  (cytosol)

33. glycerol-3-phosphate acyltransferase (C18:0), EC 2.3.1.15
   H+ + Glycerol-3-phosphate + Octadecanoyl-ACP → 1-octadecanoyl-sn-glycerol 3-phosphate + ACP  (cytosol)

34. 1-octadecanoyl-sn-glycerol 3-phosphate O-acyltransferase (n-C18:0), EC 2.3.1.51
   1-octadecanoyl-sn-glycerol 3-phosphate + 2 H+ + Octadecanoyl-ACP → 1,2-dioctadecanoyl-sn-glycerol 3-phosphate + ACP  (cytosol)

35. CDP-diacylglycerol synthetase (n-C18:0), EC 2.7.7.41
   1,2-dioctadecanoyl-sn-glycerol 3-phosphate + CTP → CDP-1,2-dioctadecanoylglycerol + PPi + H+  (cytosol)

36. Phosphatidylglycerol synthase (n-C18:0), EC 2.7.8.5
   Glycerol-3-phosphate + CDP-1,2-dioctadecanoylglycerol → CMP + Phosphatidylglycerophosphate dioctadecanoyl  (cytosol)

37. phosphatidylglycerol phosphate phosphatase (n-C18:0), EC 3.1.3.27
   Phosphatidylglycerophosphate dioctadecanoyl + H2O → Phosphatidylglycerol dioctadecanoyl + Phosphate + H+  (cytosol)

38. Lipid composition
   0.005 Phosphatidylglycerophosphate dihexadecanoyl + 0.005 Diglucosyl-1,2 dipalmitoylglycerol + 0.005 Monoglucosyl-1,2 dipalmitoylglycerol + 0.005 Phosphatidylglycerophosphate ditetradecanoyl + 0.005 Phosphatidylglycerol dioctadecanoyl + 0.005 Diglucosyl-1,2 dimyristoylglycerol + 0.005 Monoglucosyl-1,2 dimyristoylglycerol → Lipid  (cytosol)

39. Cofactor Pool
   0.005 ABEE + 0.005 Mn2+ + 0.005 Na+ + 0.005 Ca2+ + 0.005 K+ + 0.005 BIOT + 0.005 PAN + 0.005 Pyridoxol + 0.005 Folate + 0.005 Nicotinamide + 0.005 Riboflavin + 0.005 Thiamin + 0.005 Co2+ + 0.005 Mg + 0.005 Fe2+ + 0.005 Cl- + 0.005 Acetyl-CoA + 0.0005 CoA + 0.0005 FAD + 0.005 NAD + 0.005 NADH + 0.005 NADP + 0.005 NADPH + 0.005 ATP + 0.005 ADP + 0.5 Phosphate + 0.005 PPi + 0.005 GTP + 0.005 GDP → Cofactor Pool  (cytosol)

40. RXN0-6385, EC 2.8.1.-
   H2S2O3 + Red-Thioredoxin → H+ + Sulfite + H2S + Ox-Thioredoxin  (cytosol)

41. O3-Acetyl-L-serine acetate-lyase (adding hydrogen sulfide), EC 2.5.1.47, 2.5.1.49
   H2S2O3 + O-Acetyl-L-serine + trdrd ⇌ Acetate + H+ + Sulfite + L-Cysteine + trdox  (cytosol)
   Genes: gvg:HMPREF0421_21031 or pfla:Pflav_073950

42. thiazole synthesis from xylulose
   1-Deoxy-D-xylulose + L-Tyrosine + L-Cysteine → H2O + CO2 + NH3 + Pyruvate + 2 H+ + 4-Methyl-5--2-hydroxyethyl-thiazole + 4-Hydroxy-benzylalcohol  (cytosol)

43. Hypothetical enzyme
   H2O + Pyruvate + H+ + Glyceraldehyde3-phosphate → Phosphate + CO2 + 1-Deoxy-D-xylulose  (cytosol)

44. 4-hydroxy-benzyl-alcohol dehydrogenase
   4-Hydroxy-benzylalcohol + NAD → p-Hydroxybenzaldehyde + NADH + H+  (cytosol)

45. Acetyl-Phosphate Ammonia:Thioredoxin Disulfide Oxidoreductase(Glycine-Forming), EC 1.21.4.2
   H2O + NH3 + Acetylphosphate + trdox → Phosphate + Glycine + H+ + trdrd  (cytosol)

46. Hydrogen Sulfide Nadp Oxidoreductase
   3 H2O + NADP + H2S → NADPH + 5 H+ + Sulfite  (cytosol)

47. glycerol-3-phosphate acyltransferase (C14:0), EC 2.3.1.15
   Glycerol-3-phosphate + Myristoyl-ACP → ACP + 1-tetradecanoyl-sn-glycerol 3-phosphate  (cytosol)

48. 1-tetradecanoyl-sn-glycerol 3-phosphate O-acyltransferase (n-C14:0), EC 2.3.1.51
   1-tetradecanoyl-sn-glycerol 3-phosphate + H+ + Myristoyl-ACP → 1,2-ditetradecanoyl-sn-glycerol 3-phosphate + ACP  (cytosol)

49. CDP-diacylglycerol synthetase (n-C14:0), EC 2.7.7.41
   CTP + 1,2-ditetradecanoyl-sn-glycerol 3-phosphate → CDP-1,2-ditetradecanoylglycerol + PPi + H+  (cytosol)

50. Phosphatidylglycerol synthase (n-C14:0), EC 2.7.8.5
   Glycerol-3-phosphate + CDP-1,2-ditetradecanoylglycerol → Phosphatidylglycerophosphate ditetradecanoyl + CMP  (cytosol)

51. Phosphatidate phosphatase (n-C14:0), EC 3.1.3.4
   H2O + 1,2-ditetradecanoyl-sn-glycerol 3-phosphate → Phosphate + H+ + 1,2-Diacyl-sn-glycerol ditetradecanoyl  (cytosol)

52. myristoyl-UDP-glucosyltransferase (monoglucosyl)
   1,2-Diacyl-sn-glycerol ditetradecanoyl + UDP-glucose → UDP + Monoglucosyl-1,2 dimyristoylglycerol  (cytosol)

53. myristoyl-UDP-glucosyltransferase (diglucosyl)
   Monoglucosyl-1,2 dimyristoylglycerol + UDP-glucose → Diglucosyl-1,2 dimyristoylglycerol + UDP  (cytosol)

54. DNA replication
   dATP + 0.5 dCTP + TTP + 0.5 dGTP + 4 ATP + H2O → DNA replication + 4 ADP + 4 Phosphate + PPi  (cytosol)

55. L-Aspartate:ammonia ligase (ADP-forming), EC 6.3.1.4
   ATP + NH3 + L-Aspartate → L-Asparagine + ADP + Phosphate + H+  (cytosol)

56. CYSTATHIONASE-RXN
   H2O + (2R)-2-azaniumyl-4-{[(2R)-2-azaniumyl-2-carboxylatoethyl]sulfanyl}butanoate → L-Cysteine + L-Homoserine  (cytosol)

57. Glycerol-3-Phosphate: Acyl-Coa Acyltransferase (16:0), EC 2.3.1.15
   H+ + Glycerol-3-phosphate + Palmitoyl-CoA → CoA + 1-hexadecanoyl-sn-glycerol 3-phosphate  (cytosol)

58. palmitoyl-1-acylglycerol-3-phosphate O-acyltransferase, EC 2.3.1.51
   1-hexadecanoyl-sn-glycerol 3-phosphate + Palmitoyl-CoA → 1,2-dihexadecanoyl-sn-glycerol 3-phosphate + CoA  (cytosol)

59. Phosphatidate phosphatase (n-C16:0), EC 3.1.3.4
   H2O + 1,2-dihexadecanoyl-sn-glycerol 3-phosphate → 1,2-Diacyl-sn-glycerol dihexadecanoyl + Phosphate + H+  (cytosol)

60. palmitoyl-UDP-glucosyltransferase (monoglucosyl)
   UDP-glucose + 1,2-Diacyl-sn-glycerol dihexadecanoyl → UDP + Monoglucosyl-1,2 dipalmitoylglycerol  (cytosol)

61. palmitoyl-UDP-glucosyltransferase (diglucosyl)
   UDP-glucose + Monoglucosyl-1,2 dipalmitoylglycerol → UDP + Diglucosyl-1,2 dipalmitoylglycerol  (cytosol)

62. CDP-diacylglycerol synthetase (n-C16:0), EC 2.7.7.41
   CTP + 1,2-dihexadecanoyl-sn-glycerol 3-phosphate → CDP-1,2-dihexadecanoylglycerol + PPi + H+  (cytosol)

63. Phosphatidylglycerol synthase (n-C16:0), EC 2.7.8.5
   Glycerol-3-phosphate + CDP-1,2-dihexadecanoylglycerol → CMP + Phosphatidylglycerophosphate dihexadecanoyl  (cytosol)

64. RNA transcription
   0.5 CTP + 0.5 UTP + 2 ATP + 0.5 GTP + H2O → RNA transcription + 2 ADP + 2 Phosphate + PPi  (cytosol)

65. Threonine dehydrogenase
   H2O + NAD + L-Threonine → NADH + Acetate + Glycine + 2 H+  (cytosol)

66. 4-Hydroxybenzoate 3-Monooxygenase [Nad(P)H], EC 1.14.13.33
   4-Hydroxybenzoate + NADH-P-OR-NOP + O2 + H+ → NAD(P)+ + H2O + Protocatechuate  (cytosol)

67. Hydrogen:Ferredoxin Oxidoreductase, EC 1.12.7.2, 1.12.99.-
   2 Reducedferredoxin + 2 H+ → 2 Oxidizedferredoxin + H2  (cytosol)

68. Glutamyl-tRNA Reductase, EC 1.2.1.70, 6.1.1.17
   8 ATP + 8 NADPH + 8 L-Glutamate → 8 NADP + 8 PPi + 8 AMP + 8 L-Glutamate1-semialdehyde  (cytosol)

69. Hydrogen selenide:NADP+ oxidoreductase, EC 1.8.1.2
   3 H2O + 3 NADPH + Selenide → 3 NADP + 10 H+ + Selenite  (cytosol)

70. Hydrogen-sulfide:ferredoxin oxidoreductase, EC 1.8.7.1
   7 H+ + Selenite + 6 Reducedferredoxin → 3 H2O + Selenide + 6 Oxidizedferredoxin  (cytosol)

Genes: gvg:HMPREF0421_21031, pfla:Pflav_073950, gvg:HMPREF0421_20762, gvg:HMPREF0421_20414, lacy:A4V08_23345, bsed:DN745_08300, bmx:BMS_2753, mbu:Mbur_1899, gba:J421_2715, pcay:FRD00_28285, cap:CLDAP_13880, gvg:HMPREF0421_21326, vei:Veis_0353, lagg:B0E33_10030, noa:BKM31_32915, now:GBF35_11770, bbp:BBPR_0482, alus:STSP2_02529, lrs:PX52LOC_03356, gvg:HMPREF0421_20100, gvg:HMPREF0421_21247, cth:Cthe_0605, lagl:BEN83_03485, aft:BBF96_05200, aur:HMPREF9243_1865, gvg:HMPREF0421_20579, gvg:HMPREF0421_20243, abq:ABAZ39_06030, rpe:RPE_1761, gak:X907_0578, azt:TSH58p_03810, gvg:HMPREF0421_21230, gvg:HMPREF0421_20560, chu:CHU_2535, gvg:HMPREF0421_20375, fma:FMG_0874, kst:KSMBR1_2007, dal:Dalk_2742, gvg:HMPREF0421_20492, con:TQ29_09885, gvg:HMPREF0421_21174, sst:SSUST3_0748, gvh:HMPREF9231_0350, metg:HT051_02635, gvg:HMPREF0421_20896, mro:MROS_1678, gvg:HMPREF0421_20382, gvg:HMPREF0421_20187